AGORA2 Enterococcus faecium VAN 335: Pyrimidine synthesis
Organism: Enterococcus faecium VAN 335
22 reactions and 16 genes.

1. Carbamoyl-Phosphate Synthase (Glutamine-Hydrolysing) (CBPS), EC 6.3.5.5
   2 ATP + L-glutamine + Water + Bicarbonate → 2 ADP + Carbamoyl phosphate + L-glutamate + 2 proton + hydrogenphosphate  (cytosol)
   Genes: 1157469.3.1330_1.peg or 1157469.3.1331_4.peg

2. aspartate carbamoyltransferase (ASPCT), EC 2.1.3.2
   L-aspartate + Carbamoyl phosphate → N-Carbamoyl-L-aspartate + proton + hydrogenphosphate  (cytosol)
   Genes: 1157469.3.1333_5.peg

3. Dihydroorotase (DHORTS), EC 3.5.2.3
   (S)-dihydroorotate + Water ⇌ N-Carbamoyl-L-aspartate + proton  (cytosol)
   Genes: 1157469.3.1332_6.peg

4. CTP Synthase (Glutamine) (CTPS2), EC 6.3.4.2
   ATP + L-glutamine + Water + UTP → ADP + CTP + L-glutamate + 2 proton + hydrogenphosphate  (cytosol)
   Genes: 1157469.3.598_19.peg

5. Fumarate dependent DHORD (DHORDfum), EC 1.3.98.1
   (S)-dihydroorotate + Fumarate → Orotate + Succinate  (cytosol)
   Genes: 1157469.3.1250_9.peg

6. Orotidine-5-phosphate pyrophosphate phosphoribosyltransferase (OROTPT), EC 2.4.2.10
   Orotate + 5-Phospho-alpha-D-ribose 1-diphosphate → Orotidine 5-phosphate + Diphosphate  (cytosol)
   Genes: 1157469.3.1326_13.peg

7. Orotidine-5-Phosphate Decarboxylase (OMPDC), EC 4.1.1.23
   proton + Orotidine 5-phosphate → Carbon dioxide + UMP  (cytosol)
   Genes: 1157469.3.1327_14.peg

8. Uridine Kinase (ATP:Uridine) (URIK1), EC 2.7.1.213, 2.7.1.48
   ATP + Uridine → ADP + proton + UMP  (cytosol)
   Genes: SKW_RS15540

9. cytidine kinase (dCTP:Cytidine) (URIK10), EC 2.7.1.48
   Cytidine + dCTP → CMP + dCDP + proton  (cytosol)
   Genes: SKW_RS15540

10. cytidine kinase (dUTP:Cytidine) (URIK11), EC 2.7.1.48
   Cytidine + dUTP → CMP + dUDP + proton  (cytosol)
   Genes: SKW_RS15540

11. cytidine kinase (dATP:Cytidine) (URIK12), EC 2.7.1.48
   Cytidine + dATP → CMP + dADP + proton  (cytosol)
   Genes: SKW_RS15540

12. cytidine kinase (dGTP:Cytidine) (URIK13), EC 2.7.1.48
   Cytidine + dGTP → CMP + dGDP + proton  (cytosol)
   Genes: SKW_RS15540

13. cytidine kinase (dTTP:Cytidine) (URIK14), EC 2.7.1.48
   Cytidine + dTTP → CMP + dTDP + proton  (cytosol)
   Genes: SKW_RS15540

14. uridine kinase (GTP:Uridine) (URIK2), EC 2.7.1.48
   GTP + Uridine → GDP + proton + UMP  (cytosol)
   Genes: SKW_RS15540

15. uridine kinase (ITP:Uridine) (URIK3), EC 2.7.1.48
   ITP(3-) + Uridine → proton + IDP(3-) + UMP  (cytosol)
   Genes: SKW_RS15540

16. uridine kinase (UTP:Uridine) (URIK4), EC 2.7.1.48
   Uridine + UTP → proton + UDP + UMP  (cytosol)
   Genes: SKW_RS15540

17. uridine kinase (dCTP:Uridine) (URIK5), EC 2.7.1.48
   dCTP + Uridine → dCDP + proton + UMP  (cytosol)
   Genes: SKW_RS15540

18. uridine kinase (dUTP:Uridine) (URIK6), EC 2.7.1.48
   dUTP + Uridine → dUDP + proton + UMP  (cytosol)
   Genes: SKW_RS15540

19. uridine kinase (dATP:Uridine) (URIK7), EC 2.7.1.48
   dATP + Uridine → dADP + proton + UMP  (cytosol)
   Genes: SKW_RS15540

20. uridine kinase (dGTP:Uridine) (URIK8), EC 2.7.1.48
   dGTP + Uridine → dGDP + proton + UMP  (cytosol)
   Genes: SKW_RS15540

21. uridine kinase (dTTP:Uridine) (URIK9), EC 2.7.1.48
   dTTP + Uridine → dTDP + proton + UMP  (cytosol)
   Genes: SKW_RS15540

22. yUMP synthetase (YUMPS), EC 4.2.1.70
   alpha-D-Ribose 5-phosphate + uracil ⇌ Water + Pseudouridine 5-phosphate  (cytosol)
   Genes: ((SKW_RS16005 or SKW_RS03945) and SKW_RS11975) or unknown genes and (SKW_RS15530 or SKW_RS09510) and unknown gene and SKW_RS13725 and SKW_RS14945)